One subsystem of AGORA2 Pseudomonas aeruginosa C3719, a genome-scale metabolic model of Pseudomonas aeruginosa C3719, version 2.01: 18 reactions and 35 genes.
Reactions are grouped by the subsystem they have in other AGORA2 strains.

1. L-Arogenate hydro-lyase, EC 4.2.1.51
   L-Arogenate + H+ => CO2 + H2O + L-phenylalanine  (cytoplasm)
   Genes: WP_004345299.1
   MetaNetX MNXR8552

2. L-Phenylalanine,tetrahydrobiopterin:oxygen oxidoreductase, EC 1.14.16.1
   O2 + L-phenylalanine + 5,6,7,8-tetrahydrobiopterin => 6,7-dihydrobiopterin + H2O + L-tyrosine  (cytoplasm)
   Genes: WP_003105977.1 or PACG_RS36070
   MetaNetX MNXR83662

3. Phenylalanine Transaminase, EC 2.6.1.1, 2.6.1.42, 2.6.1.5, 2.6.1.57, 2.6.1.58, 2.6.1.9
   2-Oxoglutarate + L-phenylalanine <=> L-glutamate + keto-phenylpyruvate  (cytoplasm)
   Genes: PACG_RS19810 or (PACG_RS34330 and PACG_RS19905) or PACG_RS16785 or PACG_RS19810
   Rhea 25155; KEGG R00694; MetaNetX MNXR102631

4. Phenylpyruvate:Oxygen Oxidoreductase (Hydroxylating, Decarboxylating), EC 1.13.11.27
   O2 + keto-phenylpyruvate => 2-Hydroxyphenylacetate + CO2  (cytoplasm)
   Genes: PACG_RS27225 or WP_003162034.1 or PACG_RS36035 or WP_003106569.1 or PACG_RS36035 or WP_003106569.1 or WP_003162034.1 or PACG_RS27225
   Rhea 31110; KEGG R01372; MetaNetX MNXR103126

5. L-Phenylalanine, Tetrahydrobiopterin:Oxygen Oxidoreductase (4-Hydroxylating)
   O2 + L-phenylalanine + 5,6,7,8-tetrahydrobiopterin => 4a-hydroxytetrahydrobiopterin + L-tyrosine  (cytoplasm)
   Genes: WP_003105977.1 or PACG_RS36070
   Rhea 15904; KEGG R01518; MetaNetX MNXR102633

6. L-Phenylalanine Carboxy-Lyase, EC 4.1.1.28, 4.1.1.53
   H+ + L-phenylalanine => CO2 + 2-phenylethanamine  (cytoplasm)
   Genes: PACG_RS08900
   Rhea 19720; KEGG R00699; MetaNetX MNXR102650

7. L-Phenylalanine ammonia-lyase
   L-phenylalanine <=> trans-Cinnamate + Ammonium  (cytoplasm)
   Genes: WP_003114461.1 or PACG_RS30720 or PACG_RS30745

8. 3-deoxy-D-arabino-heptulosonate 7-phosphate synthetase, EC 4.1.2.15
   D-Erythrose 4-phosphate + H2O + Phosphoenolpyruvate => 2-Dehydro-3-deoxy-D-arabino-heptonate 7-phosphate + phosphate  (cytoplasm)
   Genes: PACG_RS18860 and PACG_RS18380 and unknown gene
   MetaNetX MNXR1486

9. 3-dehydroquinate synthase, EC 4.2.3.4
   2-Dehydro-3-deoxy-D-arabino-heptonate 7-phosphate => 3-Dehydroquinate + phosphate  (cytoplasm)
   Genes: PACG_RS31015 or WP_004347587.1
   MetaNetX MNXR1594

10. 3-dehydroquinate dehydratase, irreversible, EC 4.2.1.10
   3-Dehydroquinate => 3-Dehydroshikimate + H2O  (cytoplasm)
   Genes: PACG_RS27210 or PACG_RS31955
   MetaNetX MNXR55233

11. shikimate dehydrogenase, EC 1.1.1.25
   3-Dehydroshikimate + H+ + NADPH <=> NADP+ + Shikimate  (cytoplasm)
   Genes: PACG_RS28305 or PACG_RS27215 or WP_003111201.1 or WP_004346798.1
   MetaNetX MNXR55917

12. shikimate kinase, EC 2.7.1.71
   ATP + Shikimate => ADP + H+ + Shikimate 5-phosphate  (cytoplasm)
   Genes: PACG_RS31010 or WP_003095833.1
   MetaNetX MNXR4842

13. 3-phosphoshikimate 1-carboxyvinyltransferase, EC 2.5.1.19
   Phosphoenolpyruvate + Shikimate 5-phosphate <=> 5-O-(1-Carboxyvinyl)-3-phosphoshikimate + phosphate  (cytoplasm)
   MetaNetX MNXR4464

14. chorismate synthase, EC 4.2.3.5
   5-O-(1-Carboxyvinyl)-3-phosphoshikimate => chorismate + phosphate  (cytoplasm)
   Genes: WP_004342838.1 or PACG_RS12925
   MetaNetX MNXR1160

15. chorismate mutase, EC 5.4.99.5
   chorismate => Prephenate  (cytoplasm)
   Genes: WP_004347437.1 or PACG_RS30300
   MetaNetX MNXR1159

16. L-arogenate:2-oxoglutarate aminotransferase, EC 2.6.1.57
   L-Arogenate + Oxaloacetate <=> L-aspartate + Prephenate  (cytoplasm)
   Genes: PACG_RS19810 or PACG_RS16785 or PACG_RS19905 or PACG_RS36185
   MetaNetX MNXR8691

17. prephenate dehydratase, EC 4.2.1.51
   H+ + Prephenate => CO2 + H2O + keto-phenylpyruvate  (cytoplasm)
   Genes: PACG_RS19910 or PACG_RS08865
   MetaNetX MNXR4404

18. Phenylacetaldehyde:NAD+ Oxidoreductase Phenylalanine Metabolism Styrene Degradation, EC 1.2.1.5
   H2O + NAD+ + phenylacetaldehyde => 2 H+ + NADH + phenylacetate  (cytoplasm)
   Genes: PACG_RS24220
   MetaNetX MNXR652

Genes: WP_004345299.1, WP_004347437.1, PACG_RS30300, WP_004342838.1, PACG_RS12925, PACG_RS18860, PACG_RS18380, PACG_RS31015, WP_004347587.1, PACG_RS27210, PACG_RS31955, PACG_RS19810, PACG_RS16785, PACG_RS19905, PACG_RS36185, WP_003105977.1, PACG_RS36070, PACG_RS34330, PACG_RS08900, PACG_RS19910, PACG_RS08865, PACG_RS27225, WP_003162034.1, PACG_RS36035, WP_003106569.1, WP_003114461.1, PACG_RS30720, PACG_RS30745, PACG_RS28305, PACG_RS27215, WP_003111201.1, WP_004346798.1, PACG_RS31010, WP_003095833.1, PACG_RS24220

Subsystem: Phenylalanine metabolism